One subsystem of Path2Models BMID000000140709, a genome-scale metabolic model of Ochrobactrum anthropi (strain ATCC 49188 / DSM 6882 / NCTC 12168): 30 reactions and 52 genes.
The model assigns no subsystems; reactions are grouped by the KEGG pathway of their KEGG reaction, so a group may be only a fragment of its pathway. Arrows are two-way because the pipeline did not curate directions.

1. (S)-3-Hydroxybutanoyl-CoA hydro-lyase, EC 4.2.1.-, 4.2.1.116, 4.2.1.17, 4.2.1.55
   H2O + crotonoyl-CoA(4-) ⇌ (S)-3-hydroxybutanoyl-CoA(4-)  (intracellular)
   Genes: Oant_0715 or Oant_2535 or Oant_4031 or MetaCyc_GJIT_4081_MONOMER or MetaCyc_GJIT_43_MONOMER or MetaCyc_GJIT_533_MONOMER or MetaCyc_GJIT_722_MONOMER or MetaCyc_GJIT_880_MONOMER

2. (S)-3-Hydroxybutanoyl-CoA:NAD+ oxidoreductase, EC 1.1.1.157, 1.1.1.211, 1.1.1.35
   H(+) + NADH(2-) + acetoacetyl-CoA(4-) ⇌ (S)-3-hydroxybutanoyl-CoA(4-) + NAD(+)  (intracellular)
   Genes: Oant_4019 or Oant_4031 or Oant_1013 or Oant_4803

3. (S)-3-Hydroxybutanoyl-CoA 3-epimerase, EC 5.1.2.3
   (R)-3-hydroxybutanoyl-CoA(4-) ⇌ (S)-3-hydroxybutanoyl-CoA(4-)  (intracellular)
   Genes: Oant_4031

4. (S)-hydroxyhexanoyl-CoA:NAD+ oxidoreductase, EC 1.1.1.211, 1.1.1.35
   H(+) + NADH(2-) + 3-oxohexanoyl-CoA ⇌ (S)-3-hydroxyhexanoyl-CoA + NAD(+)  (intracellular)
   Genes: Oant_4019 or Oant_4031

5. (S)-Hydroxyhexanoyl-CoA hydro-lyase, EC 4.2.1.-, 4.2.1.17, 4.2.1.74
   H2O + trans-hex-2-enoyl-CoA ⇌ (S)-3-hydroxyhexanoyl-CoA  (intracellular)
   Genes: Oant_0715 or Oant_2535 or Oant_4031

6. (S)-hydroxyoctanoyl-CoA:NAD+ oxidoreductase, EC 1.1.1.211, 1.1.1.35
   H(+) + NADH(2-) + 3-oxooctanoyl-CoA ⇌ (S)-3-hydroxyoctanoyl-CoA + NAD(+)  (intracellular)
   Genes: Oant_4019 or Oant_4031

7. (S)-Hydroxyoctanoyl-CoA hydro-lyase, EC 4.2.1.17, 4.2.1.74
   H2O + trans-oct-2-enoyl-CoA ⇌ (S)-3-hydroxyoctanoyl-CoA  (intracellular)
   Genes: Oant_0715 or Oant_2535 or Oant_4031

8. (S)-hydroxydecanoyl-CoA:NAD+ oxidoreductase, EC 1.1.1.211, 1.1.1.35
   H(+) + NADH(2-) + 3-oxodecanoyl-CoA ⇌ (S)-3-hydroxydecanoyl-CoA + NAD(+)  (intracellular)
   Genes: Oant_4019 or Oant_4031

9. (S)-Hydroxydecanoyl-CoA hydro-lyase, EC 4.2.1.17, 4.2.1.74
   H2O + trans-dec-2-enoyl-CoA ⇌ (S)-3-hydroxydecanoyl-CoA  (intracellular)
   Genes: Oant_0715 or Oant_2535 or Oant_4031 or MetaCyc_GJIT_4081_MONOMER or MetaCyc_GJIT_43_MONOMER or MetaCyc_GJIT_533_MONOMER or MetaCyc_GJIT_722_MONOMER or MetaCyc_GJIT_880_MONOMER

10. (S)-3-hydroxydodecanoyl-CoA:NAD+ oxidoreductase, EC 1.1.1.211, 1.1.1.35
   H(+) + NADH(2-) + 3-oxolauroyl-CoA ⇌ (S)-3-hydroxylauroyl-CoA + NAD(+)  (intracellular)
   Genes: Oant_4019 or Oant_4031

11. (S)-3-Hydroxydodecanoyl-CoA hydro-lyase, EC 4.2.1.17, 4.2.1.74
   H2O + trans-dodec-2-enoyl-CoA(4-) ⇌ (S)-3-hydroxylauroyl-CoA  (intracellular)
   Genes: Oant_0715 or Oant_2535 or Oant_4031

12. primary_alcohol:NAD+ oxidoreductase, EC 1.1.1.1, 1.1.1.71
   H(+) + NADH(2-) + aldehyde ⇌ NAD(+) + a primary alcohol  (intracellular)
   Genes: Oant_0144 or Oant_0272 or Oant_3883 or MetaCyc_GJIT_3642_MONOMER or MetaCyc_GJIT_3665_MONOMER or MetaCyc_GJIT_3694_MONOMER or MetaCyc_GJIT_3913_MONOMER or MetaCyc_GJIT_3967_MONOMER or MetaCyc_GJIT_4160_MONOMER or MetaCyc_GJIT_275_MONOMER or MetaCyc_GJIT_1086_MONOMER or MetaCyc_GJIT_1373_MONOMER or MetaCyc_GJIT_2417_MONOMER

13. (S)-3-Hydroxytetradecanoyl-CoA:NAD+ oxidoreductase, EC 1.1.1.211, 1.1.1.35
   H(+) + NADH(2-) + 3-oxotetradecanoyl-CoA ⇌ (S)-3-hydroxytetradecanoyl-CoA + NAD(+)  (intracellular)
   Genes: Oant_4019 or Oant_4031

14. (S)-3-Hydroxytetradecanoyl-CoA hydro-lyase, EC 4.2.1.17, 4.2.1.74
   H2O + trans-tetradec-2-enoyl-CoA ⇌ (S)-3-hydroxytetradecanoyl-CoA  (intracellular)
   Genes: Oant_0715 or Oant_2535 or Oant_4031

15. Aldehyde:NAD+ oxidoreductase, EC 1.2.1.3, 1.2.1.5
   H2O + aldehyde + NAD(+) ⇌ 2 H(+) + NADH(2-) + fatty acid anion  (intracellular)
   Genes: Oant_0271 or Oant_0277 or Oant_1286 or Oant_1459 or Oant_2836 or Oant_3782 or MetaCyc_GJIT_4869_MONOMER or MetaCyc_GJIT_2887_MONOMER or MetaCyc_GJIT_3531_MONOMER or MetaCyc_GJIT_3846_MONOMER or MetaCyc_GJIT_3946_MONOMER or MetaCyc_GJIT_4463_MONOMER or MetaCyc_GJIT_274_MONOMER or MetaCyc_GJIT_280_MONOMER or MetaCyc_GJIT_881_MONOMER or MetaCyc_GJIT_1310_MONOMER or MetaCyc_GJIT_1350_MONOMER or MetaCyc_GJIT_1485_MONOMER

16. (S)-3-Hydroxyhexadecanoyl-CoA:NAD+ oxidoreductase, EC 1.1.1.211, 1.1.1.35
   H(+) + NADH(2-) + 3-oxopalmitoyl-CoA(4-) ⇌ NAD(+) + (S)-3-hydroxypalmitoyl-CoA  (intracellular)
   Genes: Oant_4019 or Oant_4031

17. (S)-3-Hydroxyhexadecanoyl-CoA hydro-lyase, EC 4.2.1.17, 4.2.1.74
   H2O + (E)-hexadec-2-enoyl-CoA ⇌ (S)-3-hydroxypalmitoyl-CoA  (intracellular)
   Genes: Oant_0715 or Oant_2535 or Oant_4031

18. rubredoxin:NAD+ oxidoreductase, EC 1.18.1.1, 1.18.1.3, 1.18.1.4
   H(+) + 2 a reduced rubredoxin + NAD(+) ⇌ NADH(2-) + 2 an oxidized rubredoxin  (intracellular)
   Genes: Oant_3868

19. Butanoyl-CoA:oxygen 2-oxidoreductase, EC 1.3.3.6, 1.3.8.1, 1.3.8.7, 1.3.99.-, 1.3.99.2, 1.3.99.3
   H(+) + crotonoyl-CoA(4-) + FADH2 ⇌ H(+) + butanoyl-CoA + FAD  (intracellular)
   Genes: Oant_1476 or Oant_4017

20. butanoyl-CoA:acetyl-CoA C-butanoyltransferase, EC 2.3.1.155, 2.3.1.16, 2.3.1.9
   CoA + 3-oxohexanoyl-CoA ⇌ acetyl-CoA(4-) + butanoyl-CoA  (intracellular)
   Genes: Oant_1130 or Oant_3107 or Oant_3718 or Oant_4032

21. Acetyl-CoA:acetyl-CoA C-acetyltransferase, EC 2.3.1.16, 2.3.1.9
   CoA + acetoacetyl-CoA(4-) ⇌ 2 acetyl-CoA(4-)  (intracellular)
   Genes: Oant_1130 or Oant_3107 or Oant_3718 or Oant_4032

22. cis,cis-3,6-Dodecadienoyl-CoA delta3-cis-delta2-trans-isomerase, EC 5.3.3.8
   trans,cis-Lauro-2,6-dienoyl-CoA ⇌ cis,cis-3,6-Dodecadienoyl-CoA  (intracellular)
   Genes: Oant_4031

23. Hexanoyl-CoA:(acceptor) 2,3-oxidoreductase, EC 1.3.3.6, 1.3.8.1, 1.3.8.7, 1.3.8.8, 1.3.99.-, 1.3.99.13, 1.3.99.2, 1.3.99.3
   H(+) + FADH2 + trans-hex-2-enoyl-CoA ⇌ H(+) + hexanoyl-CoA + FAD  (intracellular)
   Genes: Oant_1476 or Oant_4017

24. Octanoyl-CoA:oxygen 2-oxidoreductase, EC 1.3.3.6, 1.3.8.7, 1.3.8.8, 1.3.99.-, 1.3.99.13, 1.3.99.3
   H(+) + octanoyl-CoA(4-) + FAD ⇌ H(+) + FADH2 + trans-oct-2-enoyl-CoA  (intracellular)
   Genes: Oant_1476 or Oant_4017

25. Decanoyl-CoA:(acceptor) 2,3-oxidoreductase, EC 1.3.3.6, 1.3.8.7, 1.3.8.8, 1.3.99.-, 1.3.99.13, 1.3.99.3
   H(+) + FADH2 + trans-dec-2-enoyl-CoA ⇌ H(+) + decanoyl-CoA + FAD  (intracellular)
   Genes: Oant_1476 or Oant_4017

26. Lauroyl-CoA:(acceptor) 2,3-oxidoreductase, EC 1.3.3.6, 1.3.8.7, 1.3.8.8, 1.3.99.-, 1.3.99.13, 1.3.99.3
   H(+) + lauroyl-CoA(4-) + FAD ⇌ H(+) + FADH2 + trans-dodec-2-enoyl-CoA(4-)  (intracellular)
   Genes: Oant_1476 or Oant_4017

27. Glutaryl-CoA:(acceptor) 2,3-oxidoreductase (decarboxylating), EC 1.3.8.6, 1.3.99.7
   H(+) + CO(2) + crotonoyl-CoA(4-) + FADH2 ⇌ 2 H(+) + glutaryl-CoA(5-) + FAD  (intracellular)
   Genes: Oant_2170

28. Tetradecanoyl-CoA:(acceptor) 2,3-oxidoreductase, EC 1.3.3.6, 1.3.8.7, 1.3.8.8, 1.3.8.9, 1.3.99.-, 1.3.99.13, 1.3.99.3
   H(+) + myristoyl-CoA(4-) + FAD ⇌ H(+) + FADH2 + trans-tetradec-2-enoyl-CoA  (intracellular)
   Genes: Oant_1476 or Oant_4017

29. Palmitoyl-CoA:oxygen 2-oxidoreductase, EC 1.3.3.6, 1.3.8.7, 1.3.8.8, 1.3.8.9, 1.3.99.-, 1.3.99.13, 1.3.99.3
   H(+) + palmitoyl-CoA + FAD ⇌ H(+) + FADH2 + (E)-hexadec-2-enoyl-CoA  (intracellular)
   Genes: Oant_1476 or Oant_4017

30. Palmitate:CoA ligase (AMP-forming), EC 6.2.1.12, 6.2.1.3
   diphosphate(3-) + AMP + palmitoyl-CoA ⇌ palmitate + CoA + ATP  (intracellular)
   Genes: Oant_0373 or MetaCyc_GJIT_379_MONOMER

Genes: Oant_4019, Oant_4031, Oant_1013, Oant_4803, Oant_0715, Oant_2535, MetaCyc_GJIT_4081_MONOMER, MetaCyc_GJIT_43_MONOMER, MetaCyc_GJIT_533_MONOMER, MetaCyc_GJIT_722_MONOMER, MetaCyc_GJIT_880_MONOMER, Oant_1476, Oant_4017, Oant_1130, Oant_3107, Oant_3718, Oant_4032, Oant_0144, Oant_0272, Oant_3883, MetaCyc_GJIT_3642_MONOMER, MetaCyc_GJIT_3665_MONOMER, MetaCyc_GJIT_3694_MONOMER, MetaCyc_GJIT_3913_MONOMER, MetaCyc_GJIT_3967_MONOMER, MetaCyc_GJIT_4160_MONOMER, MetaCyc_GJIT_275_MONOMER, MetaCyc_GJIT_1086_MONOMER, MetaCyc_GJIT_1373_MONOMER, MetaCyc_GJIT_2417_MONOMER, Oant_2170, Oant_0271, Oant_0277, Oant_1286, Oant_1459, Oant_2836, Oant_3782, MetaCyc_GJIT_4869_MONOMER, MetaCyc_GJIT_2887_MONOMER, MetaCyc_GJIT_3531_MONOMER, MetaCyc_GJIT_3846_MONOMER, MetaCyc_GJIT_3946_MONOMER, MetaCyc_GJIT_4463_MONOMER, MetaCyc_GJIT_274_MONOMER, MetaCyc_GJIT_280_MONOMER, MetaCyc_GJIT_881_MONOMER, MetaCyc_GJIT_1310_MONOMER, MetaCyc_GJIT_1350_MONOMER, MetaCyc_GJIT_1485_MONOMER, Oant_0373, MetaCyc_GJIT_379_MONOMER, Oant_3868

Subsystem: Fatty acid degradation